One subsystem of Path2Models BMID000000141446, a genome-scale metabolic model of Yersinia pseudotuberculosis serotype O:1b (strain IP 31758): 29 reactions and 46 genes.
The model assigns no subsystems; reactions are grouped by the KEGG pathway of their KEGG reaction, so a group may be only a fragment of its pathway. Arrows are two-way because the pipeline did not curate directions.

1. CDP-diacylglycerol:L-serine 3-phosphatidyltransferase, EC 2.7.8.8
   H(+) + CMP + 3-sn-phosphatidyl-L-serine <-> a CDP-diacylglycerol + L-serine  (intracellular)
   Genes: YpsIP31758_3207 or MetaCyc_GH71_3287_MONOMER
   KEGG R01800

2. CTP:phosphatidate cytidyltransferase, EC 2.7.7.41
   H(+) + diphosphate(3-) + a CDP-diacylglycerol <-> H(+) + a 1,2-diacylglycerol-3-phosphate + CTP(3-)  (intracellular)
   Genes: YpsIP31758_1019 or YpsIP31758_3005 or MetaCyc_GH71_1047_MONOMER or MetaCyc_GH71_3082_MONOMER
   KEGG R01799

3. acyl-CoA:1-acyl-sn-glycerol-3-phosphate 2-O-acyltransferase, EC 2.3.1.51
   a 1,2-diacylglycerol-3-phosphate + CoA <-> 1-acyl-sn-glycerol 3-phosphate + acyl-CoA  (intracellular)
   Genes: YpsIP31758_0582 or MetaCyc_GH71_3081_MONOMER or MetaCyc_GH71_599_MONOMER
   KEGG R02241

4. acyl-CoA:sn-glycerol-3-phosphate 1-O-acyltransferase, EC 2.3.1.15
   CoA + 1-acyl-sn-glycerol 3-phosphate <-> acyl-CoA + sn-glycerol 3-phosphate(2-)  (intracellular)
   Genes: YpsIP31758_0557 or YpsIP31758_1575 or YpsIP31758_3772 or MetaCyc_GH71_574_MONOMER or MetaCyc_GH71_1615_MONOMER or MetaCyc_GH71_3870_MONOMER
   KEGG R00851

5. sn-Glycero-3-phosphoethanolamine glycerophosphohydrolase, EC 3.1.4.2, 3.1.4.46
   H2O + sn-glycero-3-phosphoethanolamine zwitterion <-> H(+) + ethanolamine + sn-glycerol 3-phosphate(2-)  (intracellular)
   Genes: YpsIP31758_0224 or YpsIP31758_0260
   KEGG R01470

6. L-1-phosphatidylethanolamine:L-serine phosphatidyltransferase, EC 2.7.8.29
   ethanolamine + 3-sn-phosphatidyl-L-serine <-> sn-glycero-3-phosphoethanolamine zwitterion + L-serine  (intracellular)
   Genes: YpsIP31758_3663
   KEGG R07376

7. Phosphatidylethanolamine 2-acylhydrolase, EC 3.1.1.4
   H2O + sn-glycero-3-phosphoethanolamine zwitterion <-> H(+) + fatty acid anion + 1-acyl-sn-glycero-3-phosphoethanolamine  (intracellular)
   Genes: YpsIP31758_0217 or MetaCyc_GH71_227_MONOMER
   KEGG R02053

8. Phosphatidylcholine 1-acylhydrolase, EC 3.1.1.32
   H(+) + 2-acylglycerophosphocholine + fatty acid anion <-> H(+) + a 1,2-diacyl-sn-glycero-3-phosphocholine + H2O  (intracellular)
   Genes: YpsIP31758_0217
   KEGG R01314, R01316

9. Phosphatidylcholine 2-acylhydrolase, EC 3.1.1.4
   H(+) + fatty acid anion + 1-acylglycerophosphocholine <-> H(+) + a 1,2-diacyl-sn-glycero-3-phosphocholine + H2O  (intracellular)
   Genes: YpsIP31758_0217 or MetaCyc_GH71_227_MONOMER or MetaCyc_GH71_1696_MONOMER or MetaCyc_GH71_3587_MONOMER
   KEGG R01313, R01315

10. Phosphatidylserine 1-acylhydrolase, EC 3.1.1.32
   H2O + 3-sn-phosphatidyl-L-serine <-> 2-acyl-sn-glycero-3-phosphoserine + fatty acid anion  (intracellular)
   Genes: YpsIP31758_0217
   KEGG R04034

11. Phosphatidylethanolamine 1-acylhydrolase, EC 3.1.1.32
   H2O + sn-glycero-3-phosphoethanolamine zwitterion <-> H(+) + fatty acid anion + 2-acyl-sn-glycero-3-phosphoethanolamine  (intracellular)
   Genes: YpsIP31758_0217
   KEGG R02054

12. 1-Acyl-sn-glycero-3-phosphoethanolamine aldehydohydrolase, EC 3.1.1.5
   H2O + 1-acyl-sn-glycero-3-phosphoethanolamine <-> H(+) + sn-glycero-3-phosphoethanolamine zwitterion + fatty acid anion  (intracellular)
   Genes: YpsIP31758_0221
   KEGG R03416

13. L-2-Lysophosphatidylethanolamine aldehydohydrolase, EC 3.1.1.5
   H2O + 2-acyl-sn-glycero-3-phosphoethanolamine <-> sn-glycero-3-phosphoethanolamine zwitterion + fatty acid anion  (intracellular)
   Genes: YpsIP31758_0221
   KEGG R03417

14. R02744, EC 3.1.1.5
   H2O + 2-acylglycerophosphocholine <-> H(+) + L-alpha-glycerophosphocholine + fatty acid anion  (intracellular)
   Genes: YpsIP31758_0221 or MetaCyc_GH71_3099_MONOMER or MetaCyc_GH71_231_MONOMER
   KEGG R02744, R02747

15. 1-Acyl-sn-glycero-3-phosphocholine acylhydrolase, EC 3.1.1.4, 3.1.1.5
   H2O + 1-acylglycerophosphocholine <-> L-alpha-glycerophosphocholine + fatty acid anion  (intracellular)
   Genes: YpsIP31758_0221
   KEGG R02746, R07291

16. sn-Glycero-3-phosphocholine glycerophosphohydrolase, EC 3.1.4.2, 3.1.4.46
   H2O + L-alpha-glycerophosphocholine <-> H(+) + sn-glycerol 3-phosphate(2-) + choline  (intracellular)
   Genes: YpsIP31758_0224 or YpsIP31758_0260
   KEGG R01030

17. sn-Glycerol-3-phosphate:NAD+ 2-oxidoreductase, EC 1.1.1.261, 1.1.1.8, 1.1.1.94
   H(+) + NADH(2-) + glycerone phosphate <-> sn-glycerol 3-phosphate(2-) + NAD(+)  (intracellular)
   Genes: YpsIP31758_0079
   KEGG R00842

18. sn-Glycerol-3-phosphate:NADP+ 2-oxidoreductase, EC 1.1.1.261, 1.1.1.94
   H(+) + NADPH + glycerone phosphate <-> NADP(+) + sn-glycerol 3-phosphate(2-)  (intracellular)
   Genes: YpsIP31758_0079 or MetaCyc_GH71_82_MONOMER
   KEGG R00844

19. sn-Glycerol-3-phosphate:(acceptor) 2-oxidoreductase, EC 1.1.5.3, 1.1.99.5
   H(+) + sn-glycerol 3-phosphate(2-) + FAD <-> H(+) + FADH2 + glycerone phosphate  (intracellular)
   Genes: YpsIP31758_0227 or YpsIP31758_0228 or YpsIP31758_0229 or YpsIP31758_4000
   KEGG R00848

20. Phosphatidylglycerophosphate phosphohydrolase, EC 3.1.3.27
   H2O + 3-(3-sn-phosphatidyl)-sn-glycerol 1-phosphate <-> sn-glycerol 3-phosphate(2-) + phosphate  (intracellular)
   Genes: YpsIP31758_1917 or YpsIP31758_3113 or MetaCyc_GH71_1962_MONOMER or MetaCyc_GH71_3193_MONOMER
   KEGG R02029

21. CDP-diacylglycerol:sn-glycerol-3-phosphate 3-phosphatidyltransferase, EC 2.7.8.5
   H(+) + CMP + 3-(3-sn-phosphatidyl)-sn-glycerol 1-phosphate <-> a CDP-diacylglycerol + sn-glycerol 3-phosphate(2-)  (intracellular)
   Genes: YpsIP31758_2251 or MetaCyc_GH71_2302_MONOMER
   KEGG R01801

22. CDP-diacylglycerol phosphatidylhydrolase, EC 3.6.1.26
   H2O + a CDP-diacylglycerol <-> 2 H(+) + a 1,2-diacylglycerol-3-phosphate + CMP  (intracellular)
   Genes: YpsIP31758_4057 or MetaCyc_GH71_4163_MONOMER
   KEGG R01797

23. ATP:1,2-diacylglycerol 3-phosphotransferase, EC 2.7.1.107
   H(+) + a 1,2-diacylglycerol-3-phosphate + ADP <-> ATP + 1,2-diacyl-sn-glycerol  (intracellular)
   Genes: YpsIP31758_3771 or MetaCyc_GH71_3869_MONOMER
   KEGG R02240

24. 1,2-diacyl-sn-glycerol 3-phosphate phosphohydrolase, EC 3.1.3.4, 3.1.3.81
   1,2-diacyl-sn-glycerol + phosphate <-> a 1,2-diacylglycerol-3-phosphate + H2O  (intracellular)
   Genes: YpsIP31758_3771
   KEGG R02239

25. CTP:1,2-diacyl-sn-glycerol 3-phosphotransferase, EC 2.7.1.174
   H(+) + a 1,2-diacylglycerol-3-phosphate + CDP <-> 1,2-diacyl-sn-glycerol + CTP(3-)  (intracellular)
   Genes: YpsIP31758_3771
   KEGG R09944

26. CDP-diacylglycerol:phosphatidylglycerol 3-phosphatidyltransferase, EC 2.7.8.-, 2.7.8.5
   H(+) + CMP + a cardiolipin <-> a CDP-diacylglycerol + sn-glycerol 3-phosphate(2-)  (intracellular)
   Genes: YpsIP31758_1953 or MetaCyc_GH71_1998_MONOMER
   KEGG R02030

27. R07390, EC 2.7.8.-
   alditol + a cardiolipin <-> 2 sn-glycerol 3-phosphate(2-)  (intracellular)
   Genes: YpsIP31758_1953 or MetaCyc_GH71_1998_MONOMER
   KEGG R07390

28. Phsophatidyl-L-serine carboxy-lyase, EC 4.1.1.65
   H(+) + 3-sn-phosphatidyl-L-serine <-> CO(2) + sn-glycero-3-phosphoethanolamine zwitterion  (intracellular)
   Genes: YpsIP31758_3663 or MetaCyc_GH71_3760_MONOMER
   KEGG R02055

29. 2-Acyl-sn-glycero-3-phosphoethanolamine O-acyltransferase, EC 2.3.1.40
   2-acyl-sn-glycero-3-phosphoethanolamine + acyl-[acyl-carrier protein] <-> sn-glycero-3-phosphoethanolamine zwitterion + holo-[acyl-carrier protein]  (intracellular)
   Genes: YpsIP31758_0975 or MetaCyc_GH71_997_MONOMER
   KEGG R04864

Subsystem: Glycerophospholipid metabolism